Sulfur cycle - Caminibacter mediatlanticus
KEGG pathway cmed01320
Organism: Caminibacter mediatlanticus (Prokaryotes > Bacteria > Campylobacterota > Caminibacter)
Genes are placed on KEGG's reference pathway by orthology. The organism may not use every step.
Class: Pathway map

Sulfur is one of the six most common chemical elements CHNOPS that constitute living organisms. This map shows a biogeochemical cycle of sulfur compounds and how different microorganisms are responsible for chemical transformations under different environments including atmospheric, hydrospheric and lithospheric environments. Details of chemical reactions and responsible enzymes are shown in map00920 for Sulfur metabolism. Here chemical transformations are represented by KEGG modules, including sulfur reduction from elemental sulfur to hydrogen sulfide by sulfur-reducing bacteria and archaea, sulfide oxidation from hydrogen sulfide to elemental sulfur by sulfur-oxidizing phototrophs, sulfur oxidataion from thiosulfate to sulfate by sulfur-oxidizing chemotrophs, dissimilatory sulfate reduction by sulfate-reducing bacteria and archaea, and assimilatory sulfate reduction by both prokaryotes and eukaryotes excluding animals.

## Reactions
* Sulfate => Adenylyl sulfate. ATP + Sulfate <=> Diphosphate + Adenylyl sulfate (R00529, EC 2.7.7.4). Catalysed by sulfate adenylyltransferase subunit 1: cysN (FE773_05795); sulfate adenylyltransferase subunit 2: cysD (FE773_05790); sulfate adenylyltransferase: FE773_04355.
* Adenylyl sulfate => 3'-Phosphoadenylyl sulfate. ATP + Adenylyl sulfate <=> ADP + 3'-Phosphoadenylyl sulfate (R00509, EC 2.7.1.25). Catalysed by adenylylsulfate kinase: cysC (FE773_05800), cysC (FE773_05805).
* Hydrogen sulfide => Sulfur. Hydrogen sulfide + 2 Ferricytochrome c <=> Sulfur + 2 Ferrocytochrome c + 2 H+ (R09499, EC 1.8.2.3). Catalysed by sulfide dehydrogenase [flavocytochrome c] flavoprotein chain: FE773_02515; cytochrome subunit of sulfide dehydrogenase: FE773_03960.
* Hydrogen sulfide => L-Cysteine. O-Acetyl-L-serine + Hydrogen sulfide <=> L-Cysteine + Acetate (R00897, EC 2.5.1.47). Catalysed by cysteine synthase: FE773_02180.

## Modules complete in this genome
* Cysteine biosynthesis, serine => cysteine (M00021)
* Sulfide oxidation, sulfide => sulfur (M00985)
